Campylobacter jejuni subsp. jejuni 84-25 SEED model (ModelSEED/ProjectNotebooks): Riboflavin, FMN and FAD metabolism
Organism: Campylobacter jejuni subsp. jejuni
8 reactions and 6 genes.

- 3 H2O + GTP → PPi + Formate + H+ + 2,5-Diamino-6-(5'-phosphoribosylamino)-4-pyrimidineone in the cytosol. GTP 7,8-8,9-dihydrolase (pyrophosphate-forming) (EC 3.5.4.25), encoded by peg.1398 or peg.1609.
- H2O + H+ + 2,5-Diamino-6-(5'-phosphoribosylamino)-4-pyrimidineone → NH3 + 5-Amino-6--5-phosphoribosylaminouracil in the cytosol. 2,5-Diamino-6-hydroxy-4-(5-phosphoribosylamino)-pyrimidine (EC 3.5.4.26), encoded by peg.704.
- NADP + 5-Amino-6--5-phosphoribitylaminouracil ⇌ NADPH + H+ + 5-Amino-6--5-phosphoribosylaminouracil in the cytosol. 5-amino-6-(5-phosphoribitylamino)uracil:NADP+ 1'-oxidoreductase (EC 1.1.1.193), encoded by peg.704.
- D-Ribulose5-phosphate → Formate + H+ + 3-4-dihydroxy-2-butanone4-phosphate in the cytosol. 3,4-Dihydroxy-2-butanone 4-phosphate synthase (EC 4.1.99.12), encoded by peg.1398.
- 4--1-D-Ribitylamino-5-aminouracil + 3-4-dihydroxy-2-butanone4-phosphate ⇌ 2 H2O + Phosphate + H+ + 6-7-Dimethyl-8--1-D-ribityllumazine in the cytosol. 6,7-Dimethyl-8-(1-D-ribityl)lumazine:6,7-dimethyl-8-(1-D-ribityl) (EC 2.5.1.9), encoded by peg.179.
- 2 6-7-Dimethyl-8--1-D-ribityllumazine → Riboflavin + 4--1-D-Ribitylamino-5-aminouracil in the cytosol. 6,7-Dimethyl-8-(1-D-ribityl)lumazine:6,7-dimethyl-8-(1-D-ribityl) (EC 2.5.1.9), encoded by peg.1180.
- ATP + Riboflavin ⇌ ADP + FMN in the cytosol. ATP:riboflavin 5'-phosphotransferase (EC 2.7.1.26), encoded by peg.1579.
- ATP + FMN → PPi + FAD in the cytosol. ATP:FMN adenylyltransferase (EC 2.7.7.2), encoded by peg.1579.

Genes: peg.1579, peg.1180, peg.1398, peg.1609, peg.179, peg.704